AGORA2 Enterococcus faecium VAN 476: Drug metabolism
Organism: Enterococcus faecium VAN 476
4 reactions and 2 genes.

1. Chloramphenicol Microbiota nitroreduction (CAP_NR)
   Chloramphenicol + H+ + NADPH <=> H2O + NADP+ + Nitrosochloramphenicol  (cytosol)
   Genes: 1169278.3.78.peg

2. Clonazepam Microbiota nitroreduction (CZP_NR)
   Clonazepam + 3 H+ + 3 NADPH <=> 7-Aminoclonazepam + 2 H2O + 3 NADP+  (cytosol)
   Genes: 1169278.3.78.peg

3. Cytidine Deaminase (Gemcitabine) (DFDCYTDD)
   Gemcitabine + H2O + H+ => 2,2-Difluorodeoxyuridine + Ammonium  (cytosol)
   Genes: 1169278.3.207.peg

4. Nitrazepam Microbiota nitroreduction (NZP_NR)
   3 H+ + 3 NADPH + Nitrazepam, Benzalin, Neozepam <=> 7-Amino Nitrozepam + 2 H2O + 3 NADP+  (cytosol)
   Genes: 1169278.3.78.peg

Genes: 1169278.3.78.peg, 1169278.3.207.peg